Lactobacillus_johnsonii_MAG_01_testmultiplegenomes (TheMEMOLab/SalmonMicrobialGenomeAtlas_SMGA): Fatty acid synthesis
Organism: Lactobacillus johnsonii
26 reactions.

1. 3-oxoacyl-[acyl-carrier-protein] reductase (n-C10:0) (3OAR100), EC 1.1.1.100, 2.3.1.-, 2.3.1.85
   3-Oxodecanoyl-[acyl-carrier protein] + H+ + NADPH <=> (R)-3-Hydroxydecanoyl-[acyl-carrier protein] + NADP+  (cytosol)

2. 3-oxoacyl-[acyl-carrier-protein] reductase (n-C12:0) (3OAR120), EC 1.1.1.100, 2.3.1.-, 2.3.1.85
   3-Oxododecanoyl-[acyl-carrier protein] + H+ + NADPH <=> (R)-3-Hydroxydodecanoyl-[acyl-carrier protein] + NADP+  (cytosol)

3. 3-oxoacyl-[acyl-carrier-protein] reductase (n-C14:0) (3OAR140), EC 1.1.1.100, 2.3.1.-, 2.3.1.85
   3-Oxotetradecanoyl-[acyl-carrier protein] + H+ + NADPH <=> (R)-3-Hydroxytetradecanoyl-[acyl-carrier protein] + NADP+  (cytosol)

4. 3R 3 Hydroxypalmitoyl acyl carrier protein hydro lyase (HTDHL)
   H2O + cis-tetradec-7-enoyl-[acyl-carrier protein] (n-C14:1) <=> (R)-3-Hydroxytetradecanoyl-[acyl-carrier protein]  (cytosol)

5. 3-oxoacyl-[acyl-carrier-protein] reductase (n-C14:1) (3OAR141), EC 1.1.1.100
   3-oxo-cis-myristol-7-eoyl-[acyl-carrier protein] + H+ + NADPH => (R)-3-hydroxy-cis-myristol-7-eoyl-[acyl-carrier protein] + NADP+  (cytosol)

6. 3-oxoacyl-[acyl-carrier-protein] reductase (n-C16:0) (3OAR160), EC 1.1.1.100, 2.3.1.-, 2.3.1.85
   3-Oxohexadecanoyl-[acyl-carrier protein] + H+ + NADPH <=> R-3-hydroxypalmitoyl-[acyl-carrier protein] + NADP+  (cytosol)

7. 3-oxoacyl-[acyl-carrier-protein] reductase (n-C18:0) (3OAR180), EC 1.1.1.100
   3-Oxooctadecanoyl-[acyl-carrier protein] + H+ + NADPH <=> (R)-3-Hydroxyoctadecanoyl-[acyl-carrier protein] + NADP+  (cytosol)

8. 3-oxoacyl-[acyl-carrier-protein] reductase (n-C4:0) (3OAR40), EC 1.1.1.100
   Acetoacetyl-ACP + H+ + NADPH <=> (3R)-3-Hydroxyacyl-[acyl-carrier protein] + NADP+  (cytosol)

9. 3-oxoacyl-[acyl-carrier-protein] reductase (n-C6:0) (3OAR60), EC 1.1.1.100, 2.3.1.-, 2.3.1.85
   3-Oxohexanoyl-[acyl-carrier protein] + H+ + NADPH <=> (R)-3-Hydroxyhexanoyl-[acyl-carrier protein] + NADP+  (cytosol)

10. 3-oxoacyl-[acyl-carrier-protein] reductase (n-C8:0) (3OAR80), EC 1.1.1.100, 2.3.1.-, 2.3.1.85
   3-Oxooctanoyl-[acyl-carrier protein] + H+ + NADPH <=> (R)-3-Hydroxyoctanoyl-[acyl-carrier protein] + NADP+  (cytosol)

11. 3-oxoacyl-[acyl-carrier-protein] synthase (n-C10:0) (3OAS100), EC 2.3.1.86
   H+ + Malonyl-[acyl-carrier protein] + Octanoyl-ACP (n-C8:0ACP) => 3-Oxodecanoyl-[acyl-carrier protein] + acyl carrier protein + CO2  (cytosol)

12. acyl-[acyl-carrier-protein] synthetase (n-C14:0) (AACPS1), EC 6.2.1.20
   acyl carrier protein + ATP + tetradecanoate (n-C14:0) => AMP + Myristoyl-ACP (n-C14:0ACP) + Diphosphate  (cytosol)

13. 3-oxoacyl-[acyl-carrier-protein] synthase (n-C16:0) (3OAS160), EC 2.3.1.86
   H+ + Malonyl-[acyl-carrier protein] + Myristoyl-ACP (n-C14:0ACP) => 3-Oxohexadecanoyl-[acyl-carrier protein] + acyl carrier protein + CO2  (cytosol)

14. acyl-[acyl-carrier-protein] synthetase  (n-C12:0) (AACPS7), EC 6.2.1.
   acyl carrier protein + ATP + laurate => AMP + Dodecanoyl-ACP (n-C12:0ACP) + Diphosphate  (cytosol)

15. 3-oxoacyl-[acyl-carrier-protein] synthase (n-C14:0) (3OAS140), EC 2.3.1.86
   Dodecanoyl-ACP (n-C12:0ACP) + H+ + Malonyl-[acyl-carrier protein] => 3-Oxotetradecanoyl-[acyl-carrier protein] + acyl carrier protein + CO2  (cytosol)

16. Fatty acid biosynthesis (n-C18:0), reversed (C180SNrev)
   7 acyl carrier protein + 7 CO2 + 8 H2O + 16 NADP+ + Octadecanoyl-ACP (n-C18:0ACP) => Acetoacetyl-ACP + 23 H+ + 7 Malonyl-[acyl-carrier protein] + 16 NADPH  (cytosol)

17. 3-oxoacyl-[acyl-carrier-protein] synthase (n-C12:0) (3OAS120), EC 2.3.1.86
   Decanoyl-ACP (n-C10:0ACP) + H+ + Malonyl-[acyl-carrier protein] => 3-Oxododecanoyl-[acyl-carrier protein] + acyl carrier protein + CO2  (cytosol)

18. 3-oxoacyl-[acyl-carrier-protein] synthase (n-C12:1) (3OAS121), EC 2.3.1.41
   cis-dec-3-enoyl-[acyl-carrier protein] (n-C10:1) + H+ + Malonyl-[acyl-carrier protein] => 3-oxo-cis-dodec-5-enoyl-[acyl-carrier protein] + acyl carrier protein + CO2  (cytosol)

19. 3-oxoacyl-[acyl-carrier-protein] synthase (n-C14:1) (3OAS141), EC 2.3.1.41
   cis-dodec-5-enoyl-[acyl-carrier protein] (n-C12:1) + H+ + Malonyl-[acyl-carrier protein] => 3-oxo-cis-myristol-7-eoyl-[acyl-carrier protein] + acyl carrier protein + CO2  (cytosol)

20. 3-oxoacyl-[acyl-carrier-protein] synthase (n-C16:1) (3OAS161), EC 2.3.1.41
   H+ + Malonyl-[acyl-carrier protein] + cis-tetradec-7-enoyl-[acyl-carrier protein] (n-C14:1) => 3-oxo-cis-palm-9-eoyl-[acyl-carrier protein] + acyl carrier protein + CO2  (cytosol)

21. 3-oxoacyl-[acyl-carrier-protein] synthase (n-C18:0) (3OAS180), EC 2.3.1.41
   H+ + Malonyl-[acyl-carrier protein] + Palmitoyl-ACP (n-C16:0ACP) => 3-Oxooctadecanoyl-[acyl-carrier protein] + acyl carrier protein + CO2  (cytosol)

22. 3-oxoacyl-[acyl-carrier-protein] synthase (n-C18:1) (3OAS181), EC 2.3.1.179
   H+ + cis-hexadec-9-enoyl-[acyl-carrier protein] (n-C16:1) + Malonyl-[acyl-carrier protein] => 3-oxo-cis-vacc-11-enoyl-[acyl-carrier protein] + acyl carrier protein + CO2  (cytosol)

23. 3-oxoacyl-[acyl-carrier-protein] synthase (n-C6:0) (3OAS60), EC 2.3.1.86
   Butyryl-ACP (n-C4:0ACP) + H+ + Malonyl-[acyl-carrier protein] => 3-Oxohexanoyl-[acyl-carrier protein] + acyl carrier protein + CO2  (cytosol)

24. 3-oxoacyl-[acyl-carrier-protein] synthase (n-C8:0) (3OAS80), EC 2.3.1.86
   H+ + Hexanoyl-ACP (n-C6:0ACP) + Malonyl-[acyl-carrier protein] => 3-Oxooctanoyl-[acyl-carrier protein] + acyl carrier protein + CO2  (cytosol)

25. fatty-acyl-ACP synthase (n-C14:1ACP) (FAS141ACP)
   Dodecanoyl-ACP (n-C12:0ACP) + 4 H+ + Malonyl-[acyl-carrier protein] + 3 NADPH + O2 => acyl carrier protein + CO2 + 3 H2O + 3 NADP+ + cis-tetradec-7-enoyl-[acyl-carrier protein] (n-C14:1)  (cytosol)

26. Myristoyl acyl carrier protein synthase (MACPOR)
   H+ + NADH + cis-tetradec-7-enoyl-[acyl-carrier protein] (n-C14:1) => Myristoyl-ACP (n-C14:0ACP) + NAD+  (cytosol)